Murein Recycling in an organism or community that the file does not name
Subsystem of iJO1366 (lgerlin/xfas-metabolic-model), a genome-scale metabolic model of an organism or community that the file does not name. It holds 38 reactions.
The model file names no subsystems; reactions are grouped by the subsystem or pathway that their identifiers have in BiGG, VMH, KEGG or MetaCyc, so a group may be only a fragment of its pathway.

1. murein D,D-endopeptidase (murein4px4px4p) (periplasm) (MDDEP4pp)
   H2O + three disacharide linked murein units (tetrapeptide crosslinked tetrapeptide (A2pm-greater_thanD-ala) & tetrapeptide corsslinked tetrapeptide (A2pm-greater_thanD-ala)) (middle of chain) → three disacharide linked murein units (tetrapeptide crosslinked tetrapeptide (A2pm-greater_thanD-ala), one uncrosslinked tetrapaptide) (middle of chain)  (periplasm)

2. murein lytic transglycosylase (murein4px4p4p) (periplasm) (MLTGY4pp)
   three disacharide linked murein units (tetrapeptide crosslinked tetrapeptide (A2pm-greater_thanD-ala), one uncrosslinked tetrapaptide) (middle of chain) → two disacharide linked murein units, tetrapeptide corsslinked tetrapeptide (A2pm-greater_thanD-ala) (middle of chain) + N-Acetyl-D-glucosamine(anhydrous)N-Acetylmuramyl-tetrapeptide  (periplasm)

3. N-Acetyl-D-glucosamine(anhydrous)N-Acetylmuramyl-tetrapeptide L,D-carboxypeptidase (periplasmic) (AGM4PCPpp)
   N-Acetyl-D-glucosamine(anhydrous)N-Acetylmuramyl-tetrapeptide + H2O → D-Alanine + N-Acetyl-D-glucosamine(anhydrous)N-Acetylmuramyl-tripeptide  (periplasm)

4. N-Acetyl-D-glucosamine(anhydrous)N-Acetylmuramyl-tripeptide amidase (periplasm) (AGM3PApp)
   H2O + N-Acetyl-D-glucosamine(anhydrous)N-Acetylmuramyl-tripeptide → N-Acetyl-D-glucosamine(anhydrous)N-Acetylmuramic acid + L-alanine-D-glutamate-meso-2,6-diaminoheptanedioate  (periplasm)

5. tripeptide (LalaDgluMdap) transport via ABC system (periplasm) (3PEPTabcpp)
   H2O [cytoplasm] + L-alanine-D-glutamate-meso-2,6-diaminoheptanedioate [periplasm] + ATP [cytoplasm] → H+ [cytoplasm] + L-alanine-D-glutamate-meso-2,6-diaminoheptanedioate [cytoplasm] + Phosphate [cytoplasm] + ADP [cytoplasm]

6. L-alanyl-gamma-D-glutamyl-meso-diaminopimelate hydrolase (LADGMDH)
   H2O + L-alanine-D-glutamate-meso-2,6-diaminoheptanedioate → meso-2,6-Diaminoheptanedioate + L-alanine-D-glutamate  (cytoplasm)

7. L-alanyl-gamma-glutamate epimerase (ALAGLUE), EC 5.1.1.20
   L-alanine-D-glutamate ⇌ L-alanine-L-glutamate  (cytoplasm)

8. L-alanyl-gamma-L-glutamate peptidase (LALGP), EC 3.4.13.18
   H2O + L-alanine-L-glutamate → L-Alanine + L-Glutamate  (cytoplasm)

9. UDP-N-acetylmuramate:L-alanyl-gamma-D-glutamyl-meso-diaminopimelate ligase (UM3PL)
   L-alanine-D-glutamate-meso-2,6-diaminoheptanedioate + UDP-N-acetylmuramate + ATP → H+ + Phosphate + ADP + UDP-N-acetylmuramoyl-L-alanyl-D-gamma-glutamyl-meso-2,6-diaminopimelate  (cytoplasm)

10. GlcNAc-anhMurNAc transport in via proton symport (periplasm) (AGMt2pp)
   N-Acetyl-D-glucosamine(anhydrous)N-Acetylmuramic acid [periplasm] + H+ [periplasm] → N-Acetyl-D-glucosamine(anhydrous)N-Acetylmuramic acid [cytoplasm] + H+ [cytoplasm]

11. N-Acetyl-D-glucosamine(anhydrous)N-Acetylmuramyl beta -1,4-N-acetylglucosaminidase (AGMH)
   H2O + N-Acetyl-D-glucosamine(anhydrous)N-Acetylmuramic acid → N-Acetyl-D-glucosamine + 1,6-anhydrous-N-Acetylmuramate  (cytoplasm)

12. N-acetylglucosamine kinase (ACGAMK), EC 2.7.1.59
   N-Acetyl-D-glucosamine + ATP → N-Acetyl-D-glucosamine 6-phosphate + H+ + ADP  (cytoplasm)

13. 1,6-anhydrous-N-Acetylmuramate kinase (ANHMK)
   H2O + ATP + 1,6-anhydrous-N-Acetylmuramate → N-acetylmuramate 6-phosphate + H+ + ADP  (cytoplasm)

14. GlcNAc-anhMurNAc tripeptide transport in via proton symport (periplasm) (AGM3Pt2pp)
   H+ [periplasm] + N-Acetyl-D-glucosamine(anhydrous)N-Acetylmuramyl-tripeptide [periplasm] → N-Acetyl-D-glucosamine(anhydrous)N-Acetylmuramyl-tripeptide [cytoplasm] + H+ [cytoplasm]

15. N-Acetyl-D-glucosamine(anhydrous)N-Acetylmuramyl-tripeptide amidase (AGM3PA)
   H2O + N-Acetyl-D-glucosamine(anhydrous)N-Acetylmuramyl-tripeptide → N-Acetyl-D-glucosamine(anhydrous)N-Acetylmuramic acid + L-alanine-D-glutamate-meso-2,6-diaminoheptanedioate  (cytoplasm)

16. N-Acetyl-D-glucosamine(anhydrous)N-Acetylmuramyl-tripeptide beta -1,4-N-acetylglucosaminidase (AGM3PH)
   H2O + N-Acetyl-D-glucosamine(anhydrous)N-Acetylmuramyl-tripeptide → N-Acetyl-D-glucosamine + 1,6-anhydrous-N-Acetylmuramyl-tripeptide  (cytoplasm)

17. anhydrous-N-Acetylmuramyl-tripeptide amidase (AM3PA)
   1,6-anhydrous-N-Acetylmuramyl-tripeptide + H2O → 1,6-anhydrous-N-Acetylmuramate + L-alanine-D-glutamate-meso-2,6-diaminoheptanedioate  (cytoplasm)

18. N-Acetyl-D-glucosamine(anhydrous)N-Acetylmuramyl-tetrapeptide amidase (periplasm) (AGM4PApp)
   N-Acetyl-D-glucosamine(anhydrous)N-Acetylmuramyl-tetrapeptide + H2O → N-Acetyl-D-glucosamine(anhydrous)N-Acetylmuramic acid + L-alanine-D-glutamate-meso-2,6-diaminoheptanedioate-D-alanine  (periplasm)

19. tetrapeptide L,D-carboxypeptidase (periplasm) (4PCPpp)
   H2O + L-alanine-D-glutamate-meso-2,6-diaminoheptanedioate-D-alanine → D-Alanine + L-alanine-D-glutamate-meso-2,6-diaminoheptanedioate  (periplasm)

20. tetrapeptide (LalaDgluMdapDala) transport via ABC system (periplasm) (4PEPTabcpp)
   H2O [cytoplasm] + L-alanine-D-glutamate-meso-2,6-diaminoheptanedioate-D-alanine [periplasm] + ATP [cytoplasm] → H+ [cytoplasm] + Phosphate [cytoplasm] + ADP [cytoplasm] + L-alanine-D-glutamate-meso-2,6-diaminoheptanedioate-D-alanine [cytoplasm]

21. UDP-N-acetylmuramate:L-alanyl-gamma-D-glutamyl-meso-diaminopimelate-D-alanine ligase (UM4PL)
   UDP-N-acetylmuramate + ATP + L-alanine-D-glutamate-meso-2,6-diaminoheptanedioate-D-alanine → UDP-N-acetylmuramoyl-L-alanyl-D-gamma-glutamyl-meso-2,6-diaminopimelate-D-alanine + H+ + Phosphate + ADP  (cytoplasm)

22. UDP-N-acetylmuramoyl-L-alanyl-D-gamma-glutamyl-meso-2,6-diaminopimelate-D-alanine L,D-carboxypeptidase (UM4PCP)
   UDP-N-acetylmuramoyl-L-alanyl-D-gamma-glutamyl-meso-2,6-diaminopimelate-D-alanine + H2O → D-Alanine + UDP-N-acetylmuramoyl-L-alanyl-D-gamma-glutamyl-meso-2,6-diaminopimelate  (cytoplasm)

23. tetrapeptide L,D-carboxypeptidase (4PCP)
   H2O + L-alanine-D-glutamate-meso-2,6-diaminoheptanedioate-D-alanine → D-Alanine + L-alanine-D-glutamate-meso-2,6-diaminoheptanedioate  (cytoplasm)

24. GlcNAc-anhMurNAc tetrapeptide transport in via proton symport (periplasm) (AGM4Pt2pp)
   N-Acetyl-D-glucosamine(anhydrous)N-Acetylmuramyl-tetrapeptide [periplasm] + H+ [periplasm] → N-Acetyl-D-glucosamine(anhydrous)N-Acetylmuramyl-tetrapeptide [cytoplasm] + H+ [cytoplasm]

25. N-Acetyl-D-glucosamine(anhydrous)N-Acetylmuramyl-tetrapeptide amidase (AGM4PA)
   N-Acetyl-D-glucosamine(anhydrous)N-Acetylmuramyl-tetrapeptide + H2O → L-alanine-D-glutamate-meso-2,6-diaminoheptanedioate-D-alanine + N-Acetyl-D-glucosamine(anhydrous)N-Acetylmuramic acid  (cytoplasm)

26. N-Acetyl-D-glucosamine(anhydrous)N-Acetylmuramyl-tetrapeptide beta -1,4-N-acetylglucosaminidase (AGM4PH)
   N-Acetyl-D-glucosamine(anhydrous)N-Acetylmuramyl-tetrapeptide + H2O → N-Acetyl-D-glucosamine + 1,6-anhydrous-N-Acetylmuramyl-tetrapeptide  (cytoplasm)

27. anhydrous-N-Acetylmuramyl-tetrapeptide amidase (AM4PA)
   1,6-anhydrous-N-Acetylmuramyl-tetrapeptide + H2O → L-alanine-D-glutamate-meso-2,6-diaminoheptanedioate-D-alanine + 1,6-anhydrous-N-Acetylmuramate  (cytoplasm)

28. anhydrous-N-Acetylmuramyl-tetrapeptide L,D-carboxypeptidase (AM4PCP)
   1,6-anhydrous-N-Acetylmuramyl-tetrapeptide + H2O → D-Alanine + 1,6-anhydrous-N-Acetylmuramyl-tripeptide  (cytoplasm)

29. N-Acetyl-D-glucosamine(anhydrous)N-Acetylmuramyl-tetrapeptide L,D-carboxypeptidase (AGM4PCP)
   N-Acetyl-D-glucosamine(anhydrous)N-Acetylmuramyl-tetrapeptide + H2O → D-Alanine + N-Acetyl-D-glucosamine(anhydrous)N-Acetylmuramyl-tripeptide  (cytoplasm)

30. murein D,D-endopeptidase (murein4px4p) (periplasm) (MDDEP1pp)
   two disacharide linked murein units, tetrapeptide corsslinked tetrapeptide (A2pm-greater_thanD-ala) (middle of chain) + H2O → two linked disacharide tetrapeptide murein units (uncrosslinked, middle of chain)  (periplasm)

31. murein lytic transglycosylase (murein4p4p) (periplasm) (MLTGY1pp)
   two linked disacharide tetrapeptide murein units (uncrosslinked, middle of chain) → 2 N-Acetyl-D-glucosamine(anhydrous)N-Acetylmuramyl-tetrapeptide  (periplasm)

32. murein L,D-endopeptidase (murein5px3p) (periplasm) (MLDEP2pp)
   two disacharide linked murein units, pentapeptide corsslinked tripeptide (A2pm-greater_thanA2pm) (middle of chain) + H2O → two linked disacharide pentapeptide and tripeptide murein units (uncrosslinked, middle of chain)  (periplasm)

33. D-alanine-D-alanine dipeptidase (ALAALAD), EC 3.4.13.22
   D-Alanyl-D-alanine + H2O → 2 D-Alanine  (cytoplasm)

34. murein L,D-endopeptidase (murein3px3p) (periplasm) (MLDEP1pp)
   two disacharide linked murein units, tripeptide crosslinked tripeptide (A2pm-greater_thanA2pm) (middle of chain) + H2O → two linked disacharide tripeptide murein units (uncrosslinked, middle of chain)  (periplasm)

35. murein lytic transglycosylase (murein3p3p) (periplasm) (MLTGY3pp)
   two linked disacharide tripeptide murein units (uncrosslinked, middle of chain) → 2 N-Acetyl-D-glucosamine(anhydrous)N-Acetylmuramyl-tripeptide  (periplasm)

36. murein D,D-endopeptidase (murein3px4p) (periplasm) (MDDEP2pp)
   H2O + two disacharide linked murein units, tripeptide crosslinked tetrapeptide (A2pm-greater_thanD-ala) (middle of chain) → two linked disacharide tetrapeptide and tripeptide murein units (uncrosslinked, middle of chain)  (periplasm)

37. murein lytic transglycosylase (murein4p3p) (periplasm) (MLTGY2pp)
   two linked disacharide tetrapeptide and tripeptide murein units (uncrosslinked, middle of chain) → N-Acetyl-D-glucosamine(anhydrous)N-Acetylmuramyl-tetrapeptide + N-Acetyl-D-glucosamine(anhydrous)N-Acetylmuramyl-tripeptide  (periplasm)

38. murein D,D-endopeptidase (murein5px4p) (periplasm) (MDDEP3pp)
   two disacharide linked murein units, pentapeptide crosslinked tetrapeptide (A2pm-greater_thanD-ala) (middle of chain) + H2O → two linked disacharide pentapeptide and tetrapeptide murein units (uncrosslinked, middle of chain)  (periplasm)